FNEB7-bin-4 (celawson87/reverseEcology): Riboflavin metabolism
Organism: an organism or community that the file does not name
8 reactions and 5 genes.
The model file names no subsystems; reactions are grouped by the subsystem or pathway that their identifiers have in BiGG, VMH, KEGG or MetaCyc, so a group may be only a fragment of its pathway.

1. D ribulose 5 phosphate formate lyase L 3 4 dihydroxybutan 2 one 4 phosphate forming (rxn05040_c), EC 4.1.99.12
   D-Ribulose5-phosphate => Formate + H+ + 3-4-dihydroxy-2-butanone4-phosphate  (cytosol)
   Genes: FNEB7-bin-4_CDS_4285 and FNEB7-bin-4_CDS_4285

2. 5 amino 6 D ribitylaminouracil butanedionetransferase (rxn03080_c), EC 2.5.1.78
   4--1-D-Ribitylamino-5-aminouracil + 3-4-dihydroxy-2-butanone4-phosphate <=> 2 H2O + Phosphate + H+ + 6-7-Dimethyl-8--1-D-ribityllumazine  (cytosol)
   Genes: FNEB7-bin-4_CDS_4284

3. 6 7 Dimethyl 8 1 D ribityllumazine 6 7 dimethyl 8 1 D ribityllumazine 2 3 butanediyltransferase (rxn00048_c), EC 2.5.1.9
   H+ + 2 6-7-Dimethyl-8--1-D-ribityllumazine => Riboflavin + 4--1-D-Ribitylamino-5-aminouracil  (cytosol)
   Genes: FNEB7-bin-4_CDS_4286

4. ATP:riboflavin 5'-phosphotransferase (rxn00392_c), EC 2.7.1.26
   ATP + Riboflavin <=> ADP + FMN + H+  (cytosol)
   Genes: FNEB7-bin-4_CDS_4655 and FNEB7-bin-4_CDS_4655

5. ATP:FMN adenylyltransferase (rxn00122_c), EC 2.7.7.2
   ATP + FMN => PPi + FAD  (cytosol)
   Genes: FNEB7-bin-4_CDS_4655 and FNEB7-bin-4_CDS_4655

6. GTP 7 8 8 9 dihydrolase diphosphate forming (rxn00300_c), EC 3.5.4.25
   3 H2O + GTP => PPi + Formate + 3 H+ + 2,5-Diamino-6-(5'-phosphoribosylamino)-4-pyrimidineone  (cytosol)
   Genes: FNEB7-bin-4_CDS_4285

7. 2 5 Diamino 6 hydroxy 4 5 phosphoribosylamino pyrimidine 2 aminohydrolase (rxn02475_c), EC 3.5.4.26
   H2O + H+ + 2,5-Diamino-6-(5'-phosphoribosylamino)-4-pyrimidineone => NH3 + 5-Amino-6--5-phosphoribosylaminouracil  (cytosol)
   Genes: FNEB7-bin-4_CDS_4287 and FNEB7-bin-4_CDS_4287

8. 5-amino-6-(5-phosphoribitylamino)uracil:NADP+ 1'-oxidoreductase (rxn02474_c), EC 1.1.1.193
   NADP + 5-Amino-6--5-phosphoribitylaminouracil <=> NADPH + H+ + 5-Amino-6--5-phosphoribosylaminouracil  (cytosol)
   Genes: FNEB7-bin-4_CDS_4287 or FNEB7-bin-4_CDS_4287

Genes: FNEB7-bin-4_CDS_4285, FNEB7-bin-4_CDS_4655, FNEB7-bin-4_CDS_4284, FNEB7-bin-4_CDS_4286, FNEB7-bin-4_CDS_4287